Cardiolipin Biosynthesis CL(i-12:0/i-22:0/i-20:0/i-16:0) (SMP0054554, PW055462)

Organism: Homo sapiens
Category: Disease

Description:
Cardiolipin (CL) is an important component of the inner mitochondrial membrane where it constitutes about 20% of the total lipid composition. It is essential for the optimal function of numerous enzymes that are involved in mitochondrial energy metabolism. (Wikipedia) Cardiolipin biosynthesis occurs mainly in the mitochondria, but there also exists an alternative synthesis route for CDP-diacylglycerol that takes place in the endoplasmic reticulum. This second route may supplement this pathway. All membrane-localized enzymes are coloured dark green in the image. First, dihydroxyacetone phosphate (or glycerone phosphate) from glycolysis is used by the cytosolic enzyme glycerol-3-phosphate dehydrogenase [NAD(+)] to synthesize sn-glycerol 3-phosphate. Second, the mitochondrial outer membrane enzyme glycerol-3-phosphate acyltransferase esterifies an acyl-group to the sn-1 position of sn-glycerol 3-phosphate to form 1-acyl-sn-glycerol 3-phosphate (lysophosphatidic acid or LPA). Third, the enzyme 1-acyl-sn-glycerol-3-phosphate acyltransferase converts LPA into phosphatidic acid (PA or 1,2-diacyl-sn-glycerol 3-phosphate) by esterifying an acyl-group to the sn-2 position of the glycerol backbone. PA is then transferred to the inner mitochondrial membrane to continue cardiolipin synthesis. Fourth, magnesium-dependent phosphatidate cytidylyltransferase catalyzes the conversion of PA into CDP-diacylglycerol. Fifth, CDP-diacylglycerol--glycerol-3-phosphate 3-phosphatidyltransferase synthesizes phosphatidylglycerophosphate (PGP). Sixth, phosphatidylglycerophosphatase and protein-tyrosine phosphatase dephosphorylates PGP to form phosphatidylglycerol (PG). Last, cardiolipin synthase catalyzes the synthesis of cardiolipin by transferring a phosphatidyl group from a second CDP-diacylglycerol to PG. It requires a divalent metal cation cofactor. Newly synthesized cardiolipins undergo remodeling, a process carried out by the enzyme tafazzin. A mutated tafazzin gene disrupts this post-synthetic remodeling and causes Barth syndrome (BTHS), an X-linked human disease (PMID: 16973164). BTHS patients seem to lack acyl specificity and consequently, many potential cardiolipin species can exist (PMID: 16226238).

Reactions and transport:
1. NADH + Dihydroxyacetone phosphate + Hydrogen Ion => NAD + Glycerol 3-phosphate; catalyst: Glycerol-3-phosphate dehydrogenase [NAD(+)], cytoplasmic (GPD1)
2. Isododecanoyl-CoA + Glycerol 3-phosphate => Coenzyme A + LPA(i-12:0/0:0); catalyst: Glycerol-3-phosphate acyltransferase 1, mitochondrial (GPAM)
3. LPA(i-12:0/0:0) + Isodocosanoyl-CoA => Coenzyme A + PA(i-12:0/i-22:0); catalyst: 1-acyl-sn-glycerol-3-phosphate acyltransferase epsilon (AGPAT5)
4. PA(i-12:0/i-22:0) + Cytidine triphosphate => CDP-DG(i-12:0/i-22:0) + Pyrophosphate; catalyst: Phosphatidate cytidylyltransferase 2 (CDS2); EC 2.7.7.41
5. CDP-DG(i-12:0/i-22:0) + Glycerol 3-phosphate => Cytidine monophosphate + PGP(i-12:0/i-22:0); catalyst: CDP-diacylglycerol--glycerol-3-phosphate 3-phosphatidyltransferase, mitochondrial (PGS1); EC 2.7.8.5
6. Water + PGP(i-12:0/i-22:0) => PG(i-12:0/i-22:0) + Phosphate; catalyst: Phosphatidylglycerophosphatase and protein-tyrosine phosphatase 1 (PTPMT1)
7. CDP-DG(i-20:0/i-16:0) + PG(i-12:0/i-22:0) => Cytidine monophosphate + CL(i-12:0/i-22:0/i-20:0/i-16:0); catalyst: Cardiolipin synthase (CRLS1)

Linked pathways:
Glycolysis via Dihydroxyacetone phosphate

Proteins:
Phosphatidate cytidylyltransferase 2 (CDS2, O95674); Cardiolipin synthase (CRLS1, Q9UJA2); CDP-diacylglycerol--glycerol-3-phosphate 3-phosphatidyltransferase, mitochondrial (PGS1, Q32NB8); Glycerol-3-phosphate acyltransferase 1, mitochondrial (GPAM, Q9HCL2); Glycerol-3-phosphate dehydrogenase [NAD(+)], cytoplasmic (GPD1, P21695); Phosphatidylglycerophosphatase and protein-tyrosine phosphatase 1 (PTPMT1, Q8WUK0); 1-acyl-sn-glycerol-3-phosphate acyltransferase epsilon (AGPAT5, Q9NUQ2)

Metabolites:
CDP-DG(i-12:0/i-22:0); CDP-DG(i-20:0/i-16:0); CL(i-12:0/i-22:0/i-20:0/i-16:0); Coenzyme A; Cytidine monophosphate; Cytidine triphosphate; Dihydroxyacetone phosphate; Glycerol 3-phosphate; Hydrogen Ion; Isodocosanoyl-CoA; Isododecanoyl-CoA; LPA(i-12:0/0:0); NAD; NADH; PA(i-12:0/i-22:0); PG(i-12:0/i-22:0); PGP(i-12:0/i-22:0); Phosphate; Pyrophosphate; Water

References:
PMID 16678169, PMID 21173190, PMID 22409430, PMID 18238778, PMID 16460752, PMID 24549054, PMID 7772607, PMID 14702039, PMID 17974005